One subsystem of AGORA 1.03 Lactococcus raffinolactis 4877, a genome-scale metabolic model of Lactococcus raffinolactis 4877: 29 reactions and 20 genes.

1. 4-amino-4-deoxychorismate synthase, EC 2.6.1.85
   chorismate + L-glutamine → 4-amino-4-deoxychorismate + L-glutamate(1-)  (cytosol)
   Genes: 1215915.3.peg.176

2. 4-aminobenzoate synthase, EC 4.1.3.38
   4-amino-4-deoxychorismate → 4-Aminobenzoate + H+ + pyruvate  (cytosol)
   Genes: 1215915.3.peg.176

3. dihydropteroate synthase
   2-Amino-4-hydroxy-6-hydroxymethyl-7,8-dihydropteridine + 4-Aminobenzoate → Dihydropteroate + H2O  (cytosol)
   Genes: g.25584.CDS.1933

4. dihydrofolate synthase, EC 6.3.2.12, 6.3.2.17
   ATP + Dihydropteroate + L-glutamate(1-) → ADP + 7,8-Dihydrofolate + H+ + phosphate  (cytosol)
   Genes: 1215915.3.peg.2041

5. dihydrofolate reductase
   7,8-Dihydrofolate + NADP+ ⇌ Folate + NADPH  (cytosol)
   Genes: g.25584.CDS.2290 or g.25584.CDS.860

6. Dihydrofolate Reductase, EC 1.5.1.3
   7,8-Dihydrofolate + H+ + NADPH ⇌ NADP+ + 5,6,7,8-Tetrahydrofolate  (cytosol)
   Genes: 1215915.3.peg.2195 or 1215915.3.peg.221

7. Folylpolyglutamate Synthetase
   ATP + 4 L-glutamate(1-) + 5,6,7,8-Tetrahydrofolate → pentaglutamyl folate (THF) + ADP + 3 H2O + H+ + phosphate  (cytosol)
   Genes: 1215915.3.peg.2041

8. TetrahydrofolateL-glutamate gamma-ligase (ADP-forming), EC 6.3.2.17
   ATP + L-glutamate(1-) + 5,6,7,8-Tetrahydrofolate → ADP + H+ + phosphate + Tetrahydrofolyl-[Glu](2)  (cytosol)
   Genes: g.25584.CDS.2078 and g.25584.CDS.2078

9. Formate-Tetrahydrofolate Ligase
   ATP + Formate + 5,6,7,8-Tetrahydrofolate → 10-Formyltetrahydrofolate + ADP + phosphate  (cytosol)
   Genes: g.25584.CDS.114

10. Folylpolyglutamate Synthetase (10Fthf)
   10-Formyltetrahydrofolate + ATP + 4 L-glutamate(1-) → 10-formyltetrahydrofolate-[Glu](5) + ADP + 3 H2O + H+ + phosphate  (cytosol)
   Genes: g.25584.CDS.2078 and g.25584.CDS.2078

11. Methenyltetrahydrofolate Cyclohydrolase, EC 1.5.1.15, 3.5.4.9
   H2O + 5,10-Methenyltetrahydrofolate ⇌ 10-Formyltetrahydrofolate + H+  (cytosol)
   Genes: g.25584.CDS.114 or (g.25584.CDS.1726 and g.25584.CDS.1726)

12. Glutamate formiminotransferase (EC 2.1.2.5) @ Glutamate formyltransferase
   5-Formiminotetrahydrofolate + L-glutamate(1-) ⇌ N-Formimidoyl-L-glutamate + H+ + 5,6,7,8-Tetrahydrofolate  (cytosol)
   Genes: g.25584.CDS.1293

13. Glycine Cleavage System, EC 1.4.4.2, 1.8.1.4, 2.1.2.10
   Glycine + NAD+ + 5,6,7,8-Tetrahydrofolate → CO2 + 5,10-Methylenetetrahydrofolate + NADH + Ammonium  (cytosol)
   Genes: g.25584.CDS.2275

14. methylenetetrahydrofolate reductase NADPH2
   5-Methyltetrahydrofolate + NADP+ ⇌ 2 H+ + 5,10-Methylenetetrahydrofolate + NADPH  (cytosol)
   Genes: g.25584.CDS.495

15. Methylenetetrahydrofolate Dehydrogenase (NADP), EC 1.5.1.5
   5,10-Methylenetetrahydrofolate + NADP+ ⇌ 5,10-Methenyltetrahydrofolate + NADPH  (cytosol)
   Genes: g.25584.CDS.1726 and g.25584.CDS.1726

16. aminomethyltransferase
   5-formyltetrahydrofolate(2-) + H+ ⇌ H2O + 5,10-Methenyltetrahydrofolate  (cytosol)
   Genes: g.25584.CDS.2275

17. Methylenetetrahydrofolate Dehydrogenase (NAD), EC 1.5.1.15
   5,10-Methylenetetrahydrofolate + NAD+ ⇌ 5,10-Methenyltetrahydrofolate + NADH  (cytosol)

18. 5-Methyltetrahydrofolate:NAD+ Oxidoreductase / Ec:1.5.1.20
   5-Methyltetrahydrofolate + NAD+ ⇌ 2 H+ + 5,10-Methylenetetrahydrofolate + NADH  (cytosol)
   Genes: g.25584.CDS.495

19. dihydropteroate synthase, EC 2.5.1.15
   4-Aminobenzoate + 6-hydroxymethyl-dihydropterin pyrophosphate → Dihydropteroate + Diphosphate  (cytosol)
   Genes: 1215915.3.peg.1577

20. dihydropteroate synthase, EC 2.5.1.15
   2-Amino-4-hydroxy-6-hydroxymethyl-7,8-dihydropteridine diphosphate + 4-Aminobenzoate → Dihydropteroate + Diphosphate  (cytosol)
   Genes: g.25584.CDS.1933

21. dihydroneopterin aldolase
   Dihydroneopterin → 2-Amino-4-hydroxy-6-hydroxymethyl-7,8-dihydropteridine + glycolaldehyde  (cytosol)
   Genes: g.25584.CDS.1498

22. 2-amino-4-hydroxy-6-hydroxymethyldihydropteridine diphosphokinase
   2-Amino-4-hydroxy-6-hydroxymethyl-7,8-dihydropteridine + ATP → 2-Amino-4-hydroxy-6-hydroxymethyl-7,8-dihydropteridine diphosphate + AMP + H+  (cytosol)
   Genes: g.25584.CDS.1157

23. dihydroneopterin aldolase
   Dihydroneopterin → 6-hydroxymethyl dihydropterin + glycolaldehyde  (cytosol)
   Genes: 1215915.3.peg.1580

24. 6-hydroxymethyl-dihydropterin pyrophosphokinase, EC 2.7.6.3
   6-hydroxymethyl dihydropterin + ATP → 6-hydroxymethyl-dihydropterin pyrophosphate + AMP + H+  (cytosol)
   Genes: 1215915.3.peg.1579

25. 5-Formethyltetrahydrofolate Cyclo-Ligase, EC 6.3.3.2
   5-formyltetrahydrofolate(2-) + ATP → ADP + 5,10-Methenyltetrahydrofolate + phosphate  (cytosol)
   Genes: g.25584.CDS.1224

26. GTP 7, 8-8, 9-Dihydrolase, EC 3.5.4.16
   GTP + H2O → Formamidopyrimidine nucleoside triphosphate  (cytosol)
   Genes: g.25584.CDS.1022

27. Formamidopyrimidine Nucleoside Triphosphate 7, 8-8, 9-Dihydrolase, EC 3.5.4.16
   Formamidopyrimidine nucleoside triphosphate + H2O → 2,5-Diaminopyrimidine nucleoside triphosphate + Formate + H+  (cytosol)
   Genes: g.25584.CDS.1022

28. GTP 7, 8-8, 9-Dihydrolase, EC 3.5.4.16
   2,5-Diaminopyrimidine nucleoside triphosphate → 2,5-Diamino-6-(5-triphosphoryl-3,4-trihydroxy-2-oxopentyl)- amino-4-oxopyrimidine  (cytosol)
   Genes: g.25584.CDS.1022

29. 2-Amino-4-Hydroxy-6- (Erythro-1, 2, 3-Trihydroxypropyl) Dihydropteridine Triphosphate 7, 8-8, 9-Dihydrolase, EC 3.5.4.16
   7,8-dihydroneopterin 3-triphosphate(4-) + H2O → 2,5-Diamino-6-(5-triphosphoryl-3,4-trihydroxy-2-oxopentyl)- amino-4-oxopyrimidine  (cytosol)
   Genes: g.25584.CDS.1022

Genes: 1215915.3.peg.176, g.25584.CDS.2290, g.25584.CDS.860, 1215915.3.peg.2195, 1215915.3.peg.221, 1215915.3.peg.2041, g.25584.CDS.1498, 1215915.3.peg.1580, g.25584.CDS.1933, 1215915.3.peg.1577, g.25584.CDS.2275, g.25584.CDS.2078, g.25584.CDS.1224, g.25584.CDS.114, g.25584.CDS.1293, g.25584.CDS.1157, 1215915.3.peg.1579, g.25584.CDS.495, g.25584.CDS.1726, g.25584.CDS.1022

Subsystem: Folate metabolism